One subsystem of filtered-Reactions.tbl (DriesClose/Validation-PaRMMoSaHN), a genome-scale metabolic model of an organism or community that the file does not name: 3 reactions and 1 gene.

1. UDPglucose 4-epimerase, EC 5.1.3.2
   UDP-glucose <=> UDP-galactose  (cytosol)
   Genes: HFBJIN_22550

2. UDP-N-acetyl-D-glucosamine 4-epimerase, EC 5.1.3.7
   UDP-N-acetylglucosamine <=> UDP-N-acetyl-D-galactosamine  (cytosol)
   Genes: HFBJIN_22550

3. dTDPglucose 4-epimerase, EC 5.1.3.2
   dTDPglucose <=> dTDP-galactose  (cytosol)
   Genes: HFBJIN_22550

Subsystem: mycolyl-arabinogalactan-peptidoglycan complex biosynthesis